One subsystem of SRR9220358.asm1 (Gibbons-Lab/2021_microbiome_course_data), a genome-scale metabolic model of an organism or community that the file does not name: 31 reactions and 35 genes.
The model file names no subsystems; reactions are grouped by the subsystem or pathway that their identifiers have in BiGG, VMH, KEGG or MetaCyc, so a group may be only a fragment of its pathway.

- 5-amino-1-(5-phospho-D-ribosyl)imidazole-4-carboxylate ⇌ 5-phosphoribosyl-5-carboxyaminoimidazole in the cytosol. Phosphoribosylaminoimidazole carboxylase (mutase rxn) (EC 5.4.99.18), encoded by k141_36_21. Rhea 13193, 13194; KEGG R07405; MetaNetX MNXR95645.
- Aminoimidazole-riboside + ATP → ADP + 5-amino-1-(5-phospho-D-ribosyl)imidazole + 3 H+ in the cytosol. Aminoimidazole riboside kinase, encoded by k141_68_204. MetaNetX MNXR95647.
- 5-amino-1-(5-phospho-D-ribosyl)imidazole + ATP + Bicarbonate → 5-phosphoribosyl-5-carboxyaminoimidazole + ADP + H+ + Phosphate in the cytosol. Phosphoribosylaminoimidazole carboxylase (EC 6.3.4.18), encoded by k141_36_20. Rhea 19317, 19318; MetaNetX MNXR95644.
- L-Aspartate + Carbamoyl phosphate → N-Carbamoyl-L-aspartate + H+ + Phosphate in the cytosol. Aspartate carbamoyltransferase (EC 2.1.3.2), encoded by k141_117_6 or k141_62_83 or (k141_117_6 and k141_117_7). Rhea 20013, 20014; KEGG R01397; MetaNetX MNXR96080.
- (S)-Dihydroorotate + H2O ⇌ N-Carbamoyl-L-aspartate + H+ in the cytosol. Dihydroorotase (EC 3.5.2.3), encoded by k141_117_6 or k141_36_10 or k141_62_187 or k141_76_507. Rhea 24296, 24297; KEGG R01993; MetaNetX MNXR97428.
- ATP + L-Glutamine + H2O + UTP → ADP + CTP + L-Glutamate + 2 H+ + Phosphate in the cytosol. CTP synthase (glutamine) (EC 6.3.4.2), encoded by k141_68_195. Rhea 26426, 26427; KEGG R00573; MetaNetX MNXR96945.
- (S)-Dihydroorotate + Ubiquinone-8 → Orotate + Ubiquinol-8 in the cytosol. Dihydoorotic acid dehydrogenase (quinone8), encoded by k141_76_606. Rhea 28687, 28688; MetaNetX MNXR97418.
- Orotidine 5'-phosphate + Diphosphate ⇌ Orotate + 5-Phospho-alpha-D-ribose 1-diphosphate in the cytosol. Orotate phosphoribosyltransferase (EC 2.4.2.10), encoded by k141_28_102. Rhea 10380, 10381; KEGG R01870; MetaNetX MNXR102231.
- L-Glutamine + H2O + 5-Phospho-alpha-D-ribose 1-diphosphate → L-Glutamate + Diphosphate + 5-Phospho-beta-D-ribosylamine in the cytosol. Glutamine phosphoribosyldiphosphate amidotransferase (EC 2.4.2.14), encoded by k141_53_77. Rhea 14905, 14906; KEGG R01072; MetaNetX MNXR100287.
- ATP + Glycine + 5-Phospho-beta-D-ribosylamine ⇌ ADP + N1-(5-Phospho-D-ribosyl)glycinamide + H+ + Phosphate in the cytosol. Phosphoribosylglycinamide synthase (EC 6.3.4.13), encoded by k141_129_2. KEGG R04144; MetaNetX MNXR103139.
- 10-Formyltetrahydrofolate + N1-(5-Phospho-D-ribosyl)glycinamide ⇌ N2-Formyl-N1-(5-phospho-D-ribosyl)glycinamide + H+ + 5,6,7,8-Tetrahydrofolate in the cytosol. Phosphoribosylglycinamide formyltransferase (EC 2.1.2.2), encoded by k141_129_2 or k141_53_230 or k141_79_344. Rhea 15053, 15054; KEGG R04325; MetaNetX MNXR99623.
- ATP + N2-Formyl-N1-(5-phospho-D-ribosyl)glycinamide + L-Glutamine + H2O → ADP + 2-(Formamido)-N1-(5-phospho-D-ribosyl)acetamidine + L-Glutamate + 2 H+ + Phosphate in the cytosol. Phosphoribosylformylglycinamidine synthase (EC 6.3.5.3), encoded by k141_53_285. Rhea 17129, 17130; MetaNetX MNXR138721.
- ATP + 2-(Formamido)-N1-(5-phospho-D-ribosyl)acetamidine → ADP + 5-amino-1-(5-phospho-D-ribosyl)imidazole + H+ + Phosphate in the cytosol. Phosphoribosylaminoimidazole synthase (EC 6.3.3.1), encoded by k141_129_2 or k141_53_229. Rhea 23032, 23033; MetaNetX MNXR138720.
- 10-Formyltetrahydrofolate + 5-Amino-1-(5-Phospho-D-ribosyl)imidazole-4-carboxamide ⇌ 5-Formamido-1-(5-phospho-D-ribosyl)imidazole-4-carboxamide + 5,6,7,8-Tetrahydrofolate in the cytosol. Phosphoribosylaminoimidazolecarboxamide formyltransferase (EC 2.1.2.3), encoded by k141_129_1. Rhea 22192, 22193; KEGG R04560; MetaNetX MNXR95639.
- H2O + IMP ⇌ 5-Formamido-1-(5-phospho-D-ribosyl)imidazole-4-carboxamide in the cytosol. IMP cyclohydrolase (EC 2.1.2.3, 3.5.4.10), encoded by k141_129_1. Rhea 18445, 18446; KEGG R01127; MetaNetX MNXR100783.
- ATP + Formate + N1-(5-Phospho-D-ribosyl)glycinamide → ADP + N2-Formyl-N1-(5-phospho-D-ribosyl)glycinamide + H+ + Phosphate in the cytosol. GAR transformylase-T (EC 2.1.2.-), encoded by k141_53_230 or k141_79_344. Rhea 24829, 24830; KEGG R06974; MetaNetX MNXR100042.
- (S)-Dihydroorotate + Menaquinone 8 → Menaquinol 8 + Orotate in the cytosol. Dihydroorotic acid (menaquinone-8), encoded by k141_76_606. Rhea 29199, 29200; MetaNetX MNXR97421.
- (S)-Dihydroorotate + O2 → Hydrogen peroxide + Orotate in the cytosol. Dihydoorotic acid dehydrogenase  irreversible (EC 1.3.99.11), encoded by k141_64_86 or k141_76_606. Rhea 15441, 15442; MetaNetX MNXR97426.
- H+ + Orotidine 5'-phosphate → CO2 + UMP in the cytosol. Orotidine-5'-phosphate decarboxylase (EC 4.1.1.23), encoded by k141_76_137. Rhea 11596, 11597; KEGG R00965; MetaNetX MNXR102190.
- 5-amino-1-(5-phospho-D-ribosyl)imidazole-4-carboxylate + L-Aspartate + ATP → (S)-2-[5-Amino-1-(5-phospho-D-ribosyl)imidazole-4-carboxamido]succinate + ADP + H+ + Phosphate in the cytosol. Phosphoribosylaminoimidazolesuccinocarboxamide synthase (EC 6.3.2.6), encoded by k141_53_217. Rhea 22628, 22629; KEGG R04591; MetaNetX MNXR108987.
- (S)-2-[5-Amino-1-(5-phospho-D-ribosyl)imidazole-4-carboxamido]succinate ⇌ 5-Amino-1-(5-Phospho-D-ribosyl)imidazole-4-carboxamide + Fumarate in the cytosol. Adenylosuccinate lyase (EC 4.3.2.2), encoded by k141_76_439. Rhea 23920, 23921; KEGG R04559; MetaNetX MNXR108966.
- N6-(1,2-Dicarboxyethyl)-AMP ⇌ AMP + Fumarate in the cytosol. Adenylsuccinate lyase (EC 4.3.2.2), encoded by k141_76_439. Rhea 16853, 16854; KEGG R01083; MetaNetX MNXR95493.
- (S)-Dihydroorotate + Fumarate → Orotate + Succinate in the cytosol. Fumarate dependent DHORD (EC 1.3.98.1), encoded by k141_76_606. Rhea 30059, 30060; KEGG R01867; MetaNetX MNXR97425.
- ATP + Pseudouridine → ADP + H+ + Pseudouridine 5 phosphate in the cytosol. Pseudouridine kinase, encoded by k141_64_68.
- Alpha-D-Ribose 5-phosphate + Uracil ⇌ H2O + Pseudouridine 5 phosphate in the cytosol. YUMP synthetase, encoded by k141_62_58 or k141_64_69 or k141_94_166 or (k141_64_50 and k141_68_339 and k141_76_153). MetaNetX MNXR103310.
- L-Aspartate + GTP + IMP → N6-(1,2-Dicarboxyethyl)-AMP + GDP + 2 H+ + Phosphate in the cytosol. Adenylosuccinate synthase (EC 6.3.4.4), encoded by k141_117_77. Rhea 15753, 15754; KEGG R01135; MetaNetX MNXR95495.
- DATP + GMP ⇌ DADP + GDP in the cytosol. Guanylate kinase  GMPdATP (EC 2.7.4.8), encoded by k141_28_107. MetaNetX MNXR100145.
- GMP + 2 H+ + NADPH → IMP + NADP+ + Ammonium in the cytosol. GMP reductase (EC 1.7.1.7), encoded by k141_62_10. Rhea 17185, 17186; KEGG R01134; MetaNetX MNXR100382.
- H2O + IMP + NAD+ → H+ + NADH + Xanthosine 5'-phosphate in the cytosol. IMP dehydrogenase (EC 1.1.1.205), encoded by k141_53_239. Rhea 11708, 11709; KEGG R01130; MetaNetX MNXR100830.
- ATP + Ammonium + Xanthosine 5'-phosphate → AMP + GMP + 2 H+ + Diphosphate in the cytosol. GMP synthase (EC 6.3.5.2), encoded by k141_53_238. Rhea 18301, 18302; KEGG R01230; MetaNetX MNXR100383.
- ATP + L-Glutamine + H2O + Xanthosine 5'-phosphate → AMP + L-Glutamate + GMP + 2 H+ + Diphosphate in the cytosol. GMP synthase (EC 6.3.5.2), encoded by k141_53_238. Rhea 11680, 11681; KEGG R01231; MetaNetX MNXR100384.

Subsystem: Purine and Pyrimidine Biosynthesis